Path2Models BMID000000140605: Nitrogen metabolism
Organism: Legionella pneumophila (strain Paris)
13 reactions and 13 genes.
The model assigns no subsystems; reactions are grouped by the KEGG pathway of their KEGG reaction, so a group may be only a fragment of its pathway. Arrows are two-way because the pipeline did not curate directions.

1. L-Glutamate:ammonia ligase (ADP-forming), EC 6.3.1.2
   H(+) + L-glutamine zwitterion + ADP + phosphate <-> NH4(+) + ATP + L-glutamate  (intracellular)
   Genes: lpp1318 or lpp2206 or lpp0311
   KEGG R00253

2. L-glutamate:NAD+ oxidoreductase (deaminating), EC 1.4.1.2, 1.4.1.3, 1.4.1.4
   H2O + NAD(+) + L-glutamate <-> H(+) + NADH(2-) + NH4(+) + 2-oxoglutarate  (intracellular)
   Genes: lpp0315 or lpp1539 or lpp2344 or lpp0085
   KEGG R00243

3. L-Glutamate:NADP+ oxidoreductase (deaminating), EC 1.4.1.13, 1.4.1.2, 1.4.1.3, 1.4.1.4
   H2O + NADP(+) + L-glutamate <-> H(+) + NH4(+) + 2-oxoglutarate + NADPH  (intracellular)
   Genes: lpp2344 or lpp0085 or lpp0315 or lpp1539
   KEGG R00248

4. L-glutamate:NAD+ oxidoreductase (transaminating), EC 1.4.1.14
   H(+) + NADH(2-) + 2-oxoglutarate + L-glutamine zwitterion <-> NAD(+) + 2 L-glutamate  (intracellular)
   Genes: lpp0085 or lpp0315 or lpp1539 or lpp2344
   KEGG R00093

5. L-Glutamate:NADP+ oxidoreductase (transaminating), EC 1.4.1.13
   H(+) + 2-oxoglutarate + L-glutamine zwitterion + NADPH <-> NADP(+) + 2 L-glutamate  (intracellular)
   Genes: lpp0085 or lpp0315 or lpp1539 or lpp2344
   KEGG R00114

6. nitrous-oxide:NADP+ oxidoreductase, EC 1.7.1.14, 1.7.2.5
   H2O + NADP(+) + dinitrogen oxide <-> H(+) + 2 nitric oxide + NADPH  (intracellular)
   Genes: lpp2189
   KEGG R09446

7. nitrous-oxide:ferricytochrome-c oxidoreductase, EC 1.7.2.5
   H2O + 2 ferricytochrome c + dinitrogen oxide <-> 2 H(+) + 2 nitric oxide + 2 ferrocytochrome c  (intracellular)
   Genes: lpp2189
   KEGG R00294

8. nitrous-oxide:NAD+ oxidoreductase, EC 1.7.1.14, 1.7.2.5, 1.7.99.7
   H2O + dinitrogen oxide + NAD(+) <-> H(+) + NADH(2-) + 2 nitric oxide  (intracellular)
   Genes: lpp2189
   KEGG R02492

9. R09808, EC 1.7.1.14
   dinitrogen oxide + dinitrogen <-> hydrogen azide + nitric oxide  (intracellular)
   Genes: lpp2189
   KEGG R09808

10. R09809, EC 1.7.1.14
   H2O + dinitrogen oxide <-> NH4(+) + nitric oxide  (intracellular)
   Genes: lpp2189
   KEGG R09809

11. Nitrile aminohydrolase, EC 3.5.5.1, 3.5.5.2, 3.5.5.5, 3.5.5.7
   2 H2O + a nitrile <-> NH4(+) + fatty acid anion  (intracellular)
   Genes: lpp1012
   KEGG R00540

12. ethylnitronate:oxygen 2-oxidoreductase (nitrite-forming), EC 1.13.12.16
   H(+) + nitrite + H2O + flavin mononucleotide + acetaldehyde <-> FMNH2 + nitroethane + dioxygen  (intracellular)
   Genes: lpp1135
   KEGG R00025

13. carbonate hydro-lyase (carbon-dioxide-forming), EC 1.6.5.4, 4.2.1.1
   H(+) + bicarbonate <-> CO(2) + H2O  (intracellular)
   Genes: lpp0752 or lpp2143 or lpp2569
   KEGG R00132, R10092